Taurine and hypotaurine metabolism in Prevotella scopos JCM 17725
Subsystem of 1236518.6 (emmamglass/ProbioticsAndWomensHealth), a genome-scale metabolic model of Prevotella scopos JCM 17725. It holds 3 reactions and 3 genes.
The model file names no subsystems; reactions are grouped by the subsystem or pathway that their identifiers have in BiGG, VMH, KEGG or MetaCyc, so a group may be only a fragment of its pathway.
Gene identifiers with a prefix, such as pmz:HMPREF0659_A6214, appear to be sequence matches in KEGG and can belong to other species.

- Acetyl-CoA + Phosphate <=> Acetylphosphate + CoA in the cytosol. Acetyl-Coa:Phosphate Acetyltransferase (EC 2.3.1.8), encoded by pmz:HMPREF0659_A6214.
- ATP + Acetate <=> ADP + Acetylphosphate in the cytosol. Acetate Kinase (Ec:2.7.2.1) (EC 2.7.2.15), encoded by pmz:HMPREF0659_A6215.
- Taurine + (5-L-Glutamyl)-peptide <=> 5-Glutamyl-taurine + Peptide in the cytosol. (5-L-Glutamyl)-Peptide:Taurine 5-Glutamyltransferase (EC 2.3.2.2), encoded by hpaz:K756_11830.